Cardiolipin Biosynthesis CL(18:1(11Z)/18:1(11Z)/18:1(9Z)/16:1(9Z)) (SMP0028547, PW029424)

Organism: Homo sapiens
Category: Metabolite Pathway / Metabolic

Summary
Cardiolipin (CL) is an important component of the inner mitochondrial membrane where it constitutes about 20% of the total lipid composition. It is essential for the optimal function of numerous enzymes that are involved in mitochondrial energy metabolism. (Wikipedia) Cardiolipin biosynthesis occurs mainly in the mitochondria, but there also exists an alternative synthesis route for CDP-diacylglycerol that takes place in the endoplasmic reticulum. This second route may supplement this pathway. All membrane-localized enzymes are coloured dark green in the image. First, dihydroxyacetone phosphate (or glycerone phosphate) from glycolysis is used by the cytosolic enzyme glycerol-3-phosphate dehydrogenase [NAD(+)] to synthesize sn-glycerol 3-phosphate. Second, the mitochondrial outer membrane enzyme glycerol-3-phosphate acyltransferase esterifies an acyl-group to the sn-1 position of sn-glycerol 3-phosphate to form 1-acyl-sn-glycerol 3-phosphate (lysophosphatidic acid or LPA). Third, the enzyme 1-acyl-sn-glycerol-3-phosphate acyltransferase converts LPA into phosphatidic acid (PA or 1,2-diacyl-sn-glycerol 3-phosphate) by esterifying an acyl-group to the sn-2 position of the glycerol backbone. PA is then transferred to the inner mitochondrial membrane to continue cardiolipin synthesis. Fourth, magnesium-dependent phosphatidate cytidylyltransferase catalyzes the conversion of PA into CDP-diacylglycerol. Fifth, CDP-diacylglycerol--glycerol-3-phosphate 3-phosphatidyltransferase synthesizes phosphatidylglycerophosphate (PGP). Sixth, phosphatidylglycerophosphatase and protein-tyrosine phosphatase dephosphorylates PGP to form phosphatidylglycerol (PG). Last, cardiolipin synthase catalyzes the synthesis of cardiolipin by transferring a phosphatidyl group from a second CDP-diacylglycerol to PG. It requires a divalent metal cation cofactor.

Steps
1. NADH + Dihydroxyacetone phosphate + Hydrogen Ion => NAD + Glycerol 3-phosphate; catalysed by Glycerol-3-phosphate dehydrogenase [NAD(+)], cytoplasmic (GPD1)
2. Glycerol 3-phosphate + cis-Vaccenoyl-CoA => Coenzyme A + LPA(18:1(11Z)/0:0); catalysed by Glycerol-3-phosphate acyltransferase 1, mitochondrial (GPAM)
3. LPA(18:1(11Z)/0:0) + cis-Vaccenoyl-CoA => Coenzyme A + PA(18:1(11Z)/18:1(11Z)); catalysed by 1-acyl-sn-glycerol-3-phosphate acyltransferase epsilon (AGPAT5)
4. Cytidine triphosphate + PA(18:1(11Z)/18:1(11Z)) => Pyrophosphate + CDP-DG(18:1(11Z)/18:1(11Z)); catalysed by Phosphatidate cytidylyltransferase 2 (CDS2); EC 2.7.7.41
5. CDP-DG(18:1(11Z)/18:1(11Z)) + Glycerol 3-phosphate => Cytidine monophosphate + PGP(18:1(11Z)/18:1(11Z)); catalysed by CDP-diacylglycerol--glycerol-3-phosphate 3-phosphatidyltransferase, mitochondrial (PGS1); EC 2.7.8.5
6. Water + PGP(18:1(11Z)/18:1(11Z)) => Phosphate + PG(18:1(11Z)/18:1(11Z)); catalysed by Phosphatidylglycerophosphatase and protein-tyrosine phosphatase 1 (PTPMT1)
7. CDP-DG(18:1(9Z)/16:1(9Z)) + PG(18:1(11Z)/18:1(11Z)) => Cytidine monophosphate + CL(18:1(11Z)/18:1(11Z)/18:1(9Z)/16:1(9Z)); catalysed by Cardiolipin synthase (CRLS1)

Linked pathways
Glycolysis via Dihydroxyacetone phosphate

Proteins
Phosphatidate cytidylyltransferase 2 (CDS2, O95674); Cardiolipin synthase (CRLS1, Q9UJA2); CDP-diacylglycerol--glycerol-3-phosphate 3-phosphatidyltransferase, mitochondrial (PGS1, Q32NB8); Glycerol-3-phosphate acyltransferase 1, mitochondrial (GPAM, Q9HCL2); Glycerol-3-phosphate dehydrogenase [NAD(+)], cytoplasmic (GPD1, P21695); Phosphatidylglycerophosphatase and protein-tyrosine phosphatase 1 (PTPMT1, Q8WUK0); 1-acyl-sn-glycerol-3-phosphate acyltransferase epsilon (AGPAT5, Q9NUQ2)

Metabolites
CDP-DG(18:1(11Z)/18:1(11Z)); CDP-DG(18:1(9Z)/16:1(9Z)); CL(18:1(11Z)/18:1(11Z)/18:1(9Z)/16:1(9Z)); Coenzyme A; Cytidine monophosphate; Cytidine triphosphate; Dihydroxyacetone phosphate; Glycerol 3-phosphate; Hydrogen Ion; LPA(18:1(11Z)/0:0); NAD; NADH; PA(18:1(11Z)/18:1(11Z)); PG(18:1(11Z)/18:1(11Z)); PGP(18:1(11Z)/18:1(11Z)); Phosphate; Pyrophosphate; Water; cis-Vaccenoyl-CoA

References
PMID 16678169, PMID 21173190, PMID 22409430, PMID 18238778, PMID 16460752, PMID 24549054, PMID 7772607, PMID 14702039, PMID 17974005